116085.174 (emmamglass/ProbioticsAndWomensHealth): Porphyrin and chlorophyll metabolism
Organism: Pseudocoprococcus catus
40 reactions and 48 genes.
The model file names no subsystems; reactions are grouped by the subsystem or pathway that their identifiers have in BiGG, VMH, KEGG or MetaCyc, so a group may be only a fragment of its pathway.
Identifiers like prs:B9H02_10080 are KEGG genes, often of other species, which seem to stand in for this genome's matching genes.

1. Atp-Dependent Ferredoxin:Protochlorophyllide-A 7,8-Oxidoreductase, EC 1.18.-.-, 1.3.7.7
   Protochlorophyllide + H2O + ATP + H+ ⇌ Chlorophyllide + ADP + Phosphate  (cytosol)
   Genes: prs:B9H02_10080 or pagh:NIES204_25290

2. S-Adenosyl-L-methionine:precorrin-3B C17-methyltransferase, EC 2.1.1.131
   Precorrin 3B + S-Adenosyl-L-methionine ⇌ Precorrin 4 + S-Adenosyl-homocysteine + 2 H+  (cytosol)
   Genes: fva:FV113G1_14560 or bhan:CGC63_07885

3. S-Adenosyl-L-Methionine:Cobalt-Precorrin-5B (C1)-Methyltransferase, EC 2.1.1.195
   Cobalt-precorrin 5B + S-Adenosyl-L-methionine ⇌ Cobalt-precorrin 6 + S-Adenosyl-homocysteine + H+  (cytosol)
   Genes: pth:PTH_0951 or fpr:FP2_02770 or fpa:FPR_29210 or fpra:CG447_11805 or cct:CC1_12460

4. S-Adenosyl-L-methionine:precorrin-4 C20-methyltransferase, EC 2.1.1.130
   Precorrin 2 + S-Adenosyl-L-methionine ⇌ Precorrin 3A + S-Adenosyl-homocysteine + H+  (cytosol)
   Genes: bprm:CL3_26550

5. S-adenosyl-L-methionine:cobalt-factor-II C20-methyltransferase, EC 2.1.1.151
   Cobalt-precorrin 2 + S-Adenosyl-L-methionine ⇌ Cobalt-factor III + S-Adenosyl-homocysteine + H+  (cytosol)
   Genes: bprm:CL3_26550

6. S-adenosyl-L-methionine:precorrin-4 C11 methyltransferase, EC 2.1.1.133
   Precorrin 4 + S-Adenosyl-L-methionine ⇌ Precorrin 5 + S-Adenosyl-homocysteine + H+  (cytosol)
   Genes: cct:CC1_12480

7. Precorrin-4 C11-Methyltransferase, EC 2.1.1.133
   Cobalt-precorrin 4 + S-Adenosyl-L-methionine ⇌ Cobalt-precorrin 5 + S-Adenosyl-homocysteine  (cytosol)
   Genes: cct:CC1_12480

8. precorrin-3B C17-methyltransferase, EC 2.1.1.131
   Cobalt-precorrin 3 + S-Adenosyl-L-methionine ⇌ Cobalt-precorrin 4 + S-Adenosyl-homocysteine + H+  (cytosol)
   Genes: fva:FV113G1_14560 or bhan:CGC63_07885

9. S-Adenosyl-L-Methionine:1-Precorrin-6Y C5,15-Methyltransferase (C-12-Decarboxylating), EC 2.1.1.132
   Precorrin 6B + 2 S-Adenosyl-L-methionine ⇌ Precorrin 8 + CO2 + 2 S-Adenosyl-homocysteine + 2 H+  (cytosol)
   Genes: cct:CC1_11750

10. Uroporphyrinogen Methyltransferase, EC 2.1.1.107
   2 S-Adenosyl-L-methionine + UroporphyrinogenIII ⇌ 2 S-Adenosyl-homocysteine + H+ + Precorrin 2  (cytosol)
   Genes: cct:CC1_32790

11. S-Adenosyl-L-methionine:uroporphyrin-III C-methyltransferase, EC 1.3.1.76
   NAD + Precorrin 2 ⇌ NADH + 2 H+ + Sirohydrochlorin  (cytosol)
   Genes: cct:CC1_32780

12. Anaerobic Cobalt Chelatase, EC 4.99.1.3
   Co2+ + Sirohydrochlorin ⇌ 2 H+ + Cobalt-precorrin 2  (cytosol)
   Genes: rho:RHOM_08995 or cct:CC1_20470 or lgo:JCM16774_2166 or kal:KALB_1452 or cct:CC1_10340

13. Sirohydrochlorin Ferrochelatase, EC 4.99.1.4
   Fe2+ + Sirohydrochlorin ⇌ Siroheme + 2 H+  (cytosol)
   Genes: cct:CC1_32780

14. Precorrin 8X 11,12-methylmutase, EC 5.4.1.2, 5.4.99.61
   Precorrin 8 + 3 H+ ⇌ Hydrogenobyrinate  (cytosol)
   Genes: cct:CC1_11840

15. rxn06887, EC 6.3.5.9
   2 H2O + 2 ATP + 2 L-Glutamine + Hydrogenobyrinate ⇌ 2 ADP + 2 Phosphate + 2 L-Glutamate + 2 H+ + Hydrogenobyrinate diamide  (cytosol)
   Genes: cct:CC1_11760

16. adenosylcobyric acid synthase (glutamine-hydrolysing), EC 6.3.5.10
   Adenosyl cobyrinate diamide + 4 H2O + 4 ATP + 4 L-Glutamine ⇌ Adenosylcobyric acid + 4 ADP + 4 Phosphate + 4 L-Glutamate + 4 H+  (cytosol)
   Genes: cct:CC1_11830

17. Cobyrinate:L-Glutamine Amido-Ligase (Adp-Forming), EC 6.3.5.11
   2 H2O + 2 ATP + 2 L-Glutamine + Cobyrinate ⇌ 2 ADP + 2 Phosphate + 2 L-Glutamate + 2 H+ + Cob(II)yrinate diamide  (cytosol)
   Genes: cct:CC1_11760

18. Hydrogenobyrinic-Acid-A,C-Diamide:Cobalt Cobalt-Ligase (Adp-Forming), EC 6.6.1.2
   Hydrogenobyrinate diamide + H2O + ATP + Co2+ ⇌ Cob(II)yrinate diamide + ADP + Phosphate + 5 H+  (cytosol)
   Genes: ruk:A4V00_03225 or aja:AJAP_07400

19. Adenosylcobinamide-Phosphate Synthase, EC 6.3.1.10
   (R)-1-Aminopropan-2-yl phosphate + ATP + Adenosylcobyric acid ⇌ Adenosyl cobinamide phosphate + ADP + Phosphate + H+  (cytosol)
   Genes: cct:CC1_11820

20. rxn04413, EC 2.7.1.156
   GTP + Adenosyl cobinamide ⇌ GDP + H+ + Adenosyl cobinamide phosphate  (cytosol)
   Genes: cct:CC1_11780 or cct:CC1_11800

21. Adenosyl cobinamide phosphate guanyltransferase, EC 2.7.7.62
   GTP + Adenosyl cobinamide phosphate ⇌ Adenosylcobinamide-GDP + PPi  (cytosol)
   Genes: cct:CC1_11780 or cct:CC1_11800

22. Cobs, EC 2.7.8.26
   alpha-Ribazole + Adenosylcobinamide-GDP ⇌ H+ + GMP + Calomide  (cytosol)
   Genes: cct:CC1_11790

23. Atp:Cob(I)Alamin Co-Beta-Adenosyltransferase, EC 2.5.1.17
   Cbl + ATP ⇌ Calomide + Triphosphate  (cytosol)
   Genes: bhan:CGC63_13610 or cct:CC1_14130

24. ATP:cobinamide Cobeta-adenosyltransferase, EC 2.5.1.17
   Cobinamide + ATP ⇌ Triphosphate + Adenosyl cobinamide  (cytosol)
   Genes: bhan:CGC63_13610 or cct:CC1_14130

25. ATP:cob(I)yrinic acid-a,c-diamide Cobeta-adenosyltransferase, EC 2.5.1.17
   Cob(I)yrinate diamide + ATP ⇌ Adenosyl cobyrinate diamide + Triphosphate  (cytosol)
   Genes: bhan:CGC63_13610 or cct:CC1_14130

26. adenosylcobyric acid:(R)-1-aminopropan-2-ol ligase (ADP-forming), EC 6.3.1.10
   1-Aminopropan-2-ol + ATP + Adenosylcobyric acid ⇌ Adenosyl cobinamide + ADP + Phosphate + H+  (cytosol)
   Genes: cct:CC1_11820

27. Adenosyl cobinamide kinase, EC 2.7.1.156
   Adenosyl cobinamide + ATP ⇌ Adenosyl cobinamide phosphate + ADP + H+  (cytosol)
   Genes: cct:CC1_11780 or cct:CC1_11800

28. Cobalt-Precorrin5A Hydrolase, EC 3.7.1.12
   H2O + Cobalt-precorrin 5 ⇌ H+ + Acetaldehyde + Cobalt-precorrin 5B  (cytosol)
   Genes: cct:CC1_12490

29. precorrin-8X methylmutase, EC 5.4.1.2, 5.4.99.60
   Cobalt-precorrin 8 ⇌ Cobyrinate + H+  (cytosol)
   Genes: cct:CC1_11840

30. (S)-4-Amino-5-oxopentanoate 4,5-aminomutase, EC 5.4.3.8
   L-Glutamate1-semialdehyde ⇌ 5-Aminolevulinate  (cytosol)
   Genes: ncn:BZZ01_15460 or cct:CC1_32810

31. 5-Aminolevulinate hydro-lyase(adding 5-aminolevulinate and, EC 4.2.1.24
   2 5-Aminolevulinate → Porphobilinogen + 2 H2O + H+  (cytosol)
   Genes: cct:CC1_32800

32. Porphobilinogen:(4-[2-Carboxyethyl]-3-[Carboxymethyl]Pyrrol-2-Yl)Methyltransferase (Hydrolysing), EC 2.5.1.61, 4.3.1.8
   H2O + 4 Porphobilinogen → Hydroxymethylbilane + 4 NH3  (cytosol)

33. Hydroxymethylbilane hydro-lyase(cyclizing), EC 4.2.1.75
   Hydroxymethylbilane ⇌ UroporphyrinogenIII + H2O  (cytosol)
   Genes: cct:CC1_32790

34. Uroporphyrinogen Iii Decarboxylase, EC 4.1.1.37
   4 H+ + UroporphyrinogenIII → 4 CO2 + CoproporphyrinogenIII  (cytosol)

35. Coproporphyrinogen-Iii:S-Adenosyl-L-Methionine Oxidoreductase(Decarboxylating), EC 1.3.98.3, 1.3.99.22
   2 S-Adenosyl-L-methionine + CoproporphyrinogenIII ⇌ 2 CO2 + 2 L-Methionine + ProtoporphyrinogenIX + 2 5'-Deoxyadenosine  (cytosol)
   Genes: bsm:BSM4216_0988 or bprs:CK3_33860 or tsg:HLK68_09290

36. protoporphyrinogen IX:menaquinone oxidoreductase, EC 1.3.5.3
   ProtoporphyrinogenIX + 3 mql7 ⇌ Protoporphyrin + 3 Menaquinol  (cytosol)
   Genes: max:MMALV_08240

37. Magnesium-protoporphyrin IX chelatase, EC 6.6.1.1
   Mg + Protoporphyrin + H2O + ATP ⇌ Mg-protoporphyrin IX + ADP + Phosphate + 3 H+  (cytosol)
   Genes: mass:CR152_27465 or mka:MK0192 or mter:4434518_03154

38. CobT, EC 2.4.2.21
   Dimethylbenzimidazole + Nicotinate ribonucleotide ⇌ H+ + Niacin + alpha-Ribazole 5'-phosphate  (cytosol)
   Genes: cct:CC1_11770 or bpl:BURPS1106A_1037 or rix:RO1_12860

39. alpha-ribazole 5-phosphate phosphatase, EC 3.1.3.73
   alpha-Ribazole 5'-phosphate + H2O → alpha-Ribazole + Phosphate  (cytosol)
   Genes: hpk:Hprae_1538 or thep:DYI95_010310 or cct:CC1_11810

40. L-threonine-O-3-phosphate carboxy-lyase, EC 4.1.1.81
   L-Threonine phosphate + H+ → CO2 + (R)-1-Aminopropan-2-yl phosphate  (cytosol)
   Genes: cct:CC1_08160